Butanoate metabolism in an organism or community that the file does not name
Subsystem of lane121s003986_megahit (franciscozorrilla/soil_auxo), a genome-scale metabolic model of an organism or community that the file does not name. It holds 3 reactions and 1 gene.
The model file names no subsystems; reactions are grouped by the subsystem or pathway that their identifiers have in BiGG, VMH, KEGG or MetaCyc, so a group may be only a fragment of its pathway.

1. Acetoin dehydrogenase, EC 1.1.1.303
   R Acetoin + NAD+ -> Diacetyl + H+ + NADH  (cytosol)
   Genes: k141_71_flag_0_multi_256_9951_len_625144_343

2. Acetoin dehydrogenase
   R Acetoin + NADP+ -> Diacetyl + H+ + NADPH  (cytosol)
   Genes: k141_71_flag_0_multi_256_9951_len_625144_343

3. HCO3 equilibration reaction, EC 4.2.1.1
   CO2 + H2O <-> H+ + Bicarbonate  (cytosol)
   Genes: none (spontaneous)